One subsystem of KBase model GCF_000165505.1, a genome-scale metabolic model of Ilyobacter polytropus DSM 2926: 8 reactions and 5 genes.
The model file names no subsystems; reactions are grouped by the subsystem or pathway that their identifiers have in BiGG, VMH, KEGG or MetaCyc, so a group may be only a fragment of its pathway.

reaction | equation | compartment | EC | gene rule | PMID
5-methyltetrahydrofolate:NADP+ oxidoreductase | NADP + 5-Methyltetrahydrofolate ⇌ NADPH + H+ + 5-10-Methylenetetrahydrofolate | cytosol | 1.5.1.20 | ILYOP_RS12395 | -
5,10-methylenetetrahydrofolate:NADP+ oxidoreductase | NADP + 5-10-Methylenetetrahydrofolate ⇌ NADPH + 5-10-Methenyltetrahydrofolate | cytosol | 1.5.1.5 | ILYOP_RS03470 | -
5,10-Methenyltetrahydrofolate 5-hydrolase(decyclizing) | H2O + 5-10-Methenyltetrahydrofolate ⇌ H+ + 10-Formyltetrahydrofolate | cytosol | 3.5.4.9 | ILYOP_RS11285 or ILYOP_RS03470 | -
Formate:tetrahydrofolate ligase (ADP-forming) | ATP + Formate + Tetrahydrofolate ⇌ ADP + Phosphate + 10-Formyltetrahydrofolate | cytosol | 6.3.4.3 | ILYOP_RS11285 | -
5-methyltetrahydrofolate:NAD+ oxidoreductase | NAD + 5-Methyltetrahydrofolate ⇌ NADH + H+ + 5-10-Methylenetetrahydrofolate | cytosol | 1.5.1.20 | ILYOP_RS12395 | -
5-Formyltetrahydrofolate cyclo-ligase (ADP-forming) | ATP + 5-Formyltetrahydrofolate → ADP + Phosphate + 5-10-Methenyltetrahydrofolate | cytosol | 6.3.3.2 | ILYOP_RS13255 | -
5,6,7,8-Tetrahydrofolate:NADP+ oxidoreductase | NADP + Tetrahydrofolate ⇌ NADPH + H+ + Dihydrofolate | cytosol | 1.5.1.3 | ILYOP_RS02510 | -
Dihydrofolate:NADP+ oxidoreductase | NADP + Dihydrofolate ⇌ NADPH + H+ + Folate | cytosol | 1.5.1.3 | ILYOP_RS02510 | -

Subsystem: One carbon pool by folate